Zymomonas_mobilis_subsp__mobilis_ATCC_10988_SEED_model (sandialabs/RetSynth): Glutathione metabolism
Organism: Zymomonas mobilis
5 reactions and 8 genes.
The model file names no subsystems; reactions are grouped by the subsystem or pathway that their identifiers have in BiGG, VMH, KEGG or MetaCyc, so a group may be only a fragment of its pathway.

- H2O + Cys-Gly ⇌ L-Cysteine + Glycine in the cytosol_0. membrane alanyl aminopeptidase (EC 3.4.13.3), encoded by kb|g.2283.peg.560 or kb|g.2283.peg.1808 or kb|g.2283.peg.1472 or kb|g.2283.peg.1888.
- ATP + gamma-Glutamylcysteine + Glycine → H+ + GSH + Phosphate + ADP in the cytosol_0. gamma-L-Glutamyl-L-cysteine:glycine ligase (ADP-forming) (EC 6.3.2.3), encoded by kb|g.2283.peg.1594.
- GSH + H2O ⇌ L-Glutamate + Cys-Gly in the cytosol_0. glutathione hydralase (periplasmic) (EC 3.4.11.4), encoded by kb|g.2283.peg.1135.
- ATP + L-Cysteine + L-Glutamate → H+ + gamma-Glutamylcysteine + Phosphate + ADP in the cytosol_0. L-Glutamate:L-cysteine gamma-ligase (ADP-forming) (EC 6.3.2.2), encoded by kb|g.2283.peg.1640.
- NADP + 2 GSH ⇌ H+ + Oxidized glutathione + NADPH in the cytosol_0. glutathione:NADP+ oxidoreductase (EC 1.8.1.7), encoded by kb|g.2283.peg.881.

Genes: kb|g.2283.peg.560, kb|g.2283.peg.1808, kb|g.2283.peg.1472, kb|g.2283.peg.1888, kb|g.2283.peg.1640, kb|g.2283.peg.1135, kb|g.2283.peg.881, kb|g.2283.peg.1594